Cardiolipin Biosynthesis CL(16:1(11Z)/16:1(9Z)/16:1(9Z)/18:1(11Z)) (PW012697)

Organism: Saccharomyces cerevisiae S288C
Source: YMDB

Proteins
Probable 1-acyl-sn-glycerol-3-phosphate acyltransferase (SLC1, YDL052C, P33333); Glycerol-3-phosphate O-acyltransferase 1 (GPT1, YBL011W, P32784); Glycerol-3-phosphate O-acyltransferase 2 (GPT2, YKR067W, P36148); Lysophospholipid acyltransferase (ALE1, YOR175C, Q08548); CDP-diacylglycerol--glycerol-3-phosphate 3-phosphatidyltransferase (PGS1, YCL004W, P25578); Phosphatidate cytidylyltransferase (CDS1, YBR029C, P38221); Cardiolipin synthase (CRD1, YDL142C, Q07560); Lipase 5 (TGL5, YOR081C, Q12043); Lipase 4 (TGL4, YKR089C, P36165); Phosphatidylglycerophosphatase GEP4, mitochondrial (GEP4, YHR100C, P38812); Taz1p (N1NWI7); Cld1p (N1P9W4); Mitochondrial distribution and morphology protein 35 (MDM35, YKL053C-A, O60200); Mitochondrial distribution and morphology protein 10 (MDM10, YAL010C, P18409); Maintenance of mitochondrial morphology protein 1 (MMM1, YLL006W, P41800); Mitochondrial distribution and morphology protein 34 (MDM34, YGL219C, P53083); Phosphatidate cytidylyltransferase, mitochondrial (TAM41, YGR046W, P53230); Protein UPS1, mitochondrial (UPS1, YLR193C, Q05776); Lysophosphatidic acid:oleoyl-CoA acyltransferase 1 (LOA1, YPR139C, Q06508); Mitochondrial distribution and morphology protein 12 (MDM12, YOL009C, Q92328)

Metabolites
Coenzyme A; Glycerol 3-phosphate; Pyrophosphate; LPA(16:0/0:0); Cytidine triphosphate; Palmityl-CoA; Dihydroxyacetone phosphate; Cytidine monophosphate; NADPH; NADP; hexadec-2-enoyl-CoA; palmitoyl-CoA; hydron; water; phosphate; PA(16:0/16:1(9Z)); CL(16:1(11Z)/16:1(9Z)/16:1(9Z)/18:1(11Z)); 1-MLCL(0:0/16:0/16:0/16:0); 2-MLCL(16:0/16:0/16:0/0:0); CDP-DG(16:1(11Z)/16:1(9Z)); CDP-DG(16:1(9Z)/18:1(11Z)); PA(16:1(11Z)/16:1(9Z)); PGP(16:1(11Z)/16:1(9Z)); PG(16:1(11Z)/16:1(9Z)); Glycerone phosphate

Reactions of these enzymes among the pathway's metabolites
1. PA(16:1(11Z)/16:1(9Z)) + Hydrogen Ion + Cytidine triphosphate => Pyrophosphate + CDP-DG(16:1(11Z)/16:1(9Z)); enzyme: Phosphatidate cytidylyltransferase (CDS1), Phosphatidate cytidylyltransferase, mitochondrial (TAM41)
2. CDP-DG(16:1(11Z)/16:1(9Z)) + Glycerol 3-phosphate => PGP(16:1(11Z)/16:1(9Z)) + Hydrogen Ion + Cytidine monophosphate; enzyme: CDP-diacylglycerol--glycerol-3-phosphate 3-phosphatidyltransferase (PGS1)
3. PGP(16:1(11Z)/16:1(9Z)) + Water => Phosphate + PG(16:1(11Z)/16:1(9Z)); enzyme: Phosphatidylglycerophosphatase GEP4, mitochondrial (GEP4)
4. PG(16:1(11Z)/16:1(9Z)) + CDP-DG(16:1(9Z)/18:1(11Z)) => Cytidine monophosphate + Hydrogen Ion + CL(16:1(11Z)/16:1(9Z)/16:1(9Z)/18:1(11Z)); enzyme: Cardiolipin synthase (CRD1)
5. CL(16:1(11Z)/16:1(9Z)/16:1(9Z)/18:1(11Z)) => 1-MLCL(0:0/16:0/16:0/16:0); enzyme: Cld1p (N1P9W4)
6. 2-MLCL(16:0/16:0/16:0/0:0) => CL(16:1(11Z)/16:1(9Z)/16:1(9Z)/18:1(11Z)); enzyme: Taz1p (N1NWI7)